MetaCyc:3-dehydroquinate biosynthesis I in an organism or community that the file does not name
Subsystem of Model Exported from COBRA Toolbox (emilpaulitz/PCM), a genome-scale metabolic model of an organism or community that the file does not name. It holds 7 reactions and 4 genes.

1. Phosphoenolpyruvate:D-erythrose-4-phosphate C-(1-carboxyvinyl)transferase (phosphate hydrolysing, 2-carboxy-2-oxoethyl-forming), EC 2.5.1.54
   H2O, water + Phosphoenolpyruvate + Erythrose 4-phosphate + 0.1111 prot_G00354 -> Orthophosphate + 3-Deoxy-D-arabino-heptulosonate-7-phosphate  (chloroplast)
   Genes: ATIshikawa_1G30840

2. Phosphoenolpyruvate:D-erythrose-4-phosphate C-(1-carboxyvinyl)transferase (phosphate hydrolysing, 2-carboxy-2-oxoethyl-forming) (reversible), EC 2.5.1.54
   Orthophosphate + 3-Deoxy-D-arabino-heptulosonate-7-phosphate + 0.1111 prot_G00354 -> H2O, water + Phosphoenolpyruvate + Erythrose 4-phosphate  (chloroplast)
   Genes: ATIshikawa_1G30840

3. Phosphoenolpyruvate:D-erythrose-4-phosphate C-(1-carboxyvinyl)transferase (phosphate hydrolysing, 2-carboxy-2-oxoethyl-forming), EC 2.5.1.54
   H2O, water + Phosphoenolpyruvate + Erythrose 4-phosphate + 0.106965 prot_G00979 -> Orthophosphate + 3-Deoxy-D-arabino-heptulosonate-7-phosphate  (chloroplast)
   Genes: ATIshikawa_4G41000

4. Phosphoenolpyruvate:D-erythrose-4-phosphate C-(1-carboxyvinyl)transferase (phosphate hydrolysing, 2-carboxy-2-oxoethyl-forming) (reversible), EC 2.5.1.54
   Orthophosphate + 3-Deoxy-D-arabino-heptulosonate-7-phosphate + 0.106965 prot_G00979 -> H2O, water + Phosphoenolpyruvate + Erythrose 4-phosphate  (chloroplast)
   Genes: ATIshikawa_4G41000

5. Phosphoenolpyruvate:D-erythrose-4-phosphate C-(1-carboxyvinyl)transferase (phosphate hydrolysing, 2-carboxy-2-oxoethyl-forming), EC 2.5.1.54
   H2O, water + Phosphoenolpyruvate + Erythrose 4-phosphate + 0.110253 prot_G01014 -> Orthophosphate + 3-Deoxy-D-arabino-heptulosonate-7-phosphate  (chloroplast)
   Genes: ATIshikawa_4G47420

6. Phosphoenolpyruvate:D-erythrose-4-phosphate C-(1-carboxyvinyl)transferase (phosphate hydrolysing, 2-carboxy-2-oxoethyl-forming) (reversible), EC 2.5.1.54
   Orthophosphate + 3-Deoxy-D-arabino-heptulosonate-7-phosphate + 0.110253 prot_G01014 -> H2O, water + Phosphoenolpyruvate + Erythrose 4-phosphate  (chloroplast)
   Genes: ATIshikawa_4G47420

7. 2-Dehydro-3-deoxy-D-arabino-heptonate 7-phosphate phosphate-lyase (cyclyzing), EC 4.2.3.4
   3-Deoxy-D-arabino-heptulosonate-7-phosphate + 0.000445233 prot_G01430 -> Orthophosphate + 3-Dehydroquinate  (chloroplast)
   Genes: ATIshikawa_5G64560

Genes: ATIshikawa_1G30840, ATIshikawa_4G41000, ATIshikawa_4G47420, ATIshikawa_5G64560